filtered-Reactions.tbl (DriesClose/Validation-PaRMMoSaHN): glycerol degradation I
Organism: an organism or community that the file does not name
8 reactions and 3 genes.

1. ATP:glycerol 3-phosphotransferase (rxn00615_c0), EC 2.7.1.30
   ATP + Glycerol → H+ + ADP + Glycerol-3-phosphate  (cytosol)
   Genes: KDHFCO_05765 or KDHFCO_12840
   KEGG R00847; MetaNetX MNXR100348

2. glycerol-3-phosphate dehydrogenase (menaquinone 7) (rxn05739_c0), EC 1.1.5.3
   Glycerol-3-phosphate + Menaquinone 7 → Glycerone-phosphate + mql7  (cytosol)
   Genes: KDHFCO_05760

3. sn-glycerol 3-phosphate:ubiquinone-8 oxidoreductase (rxn08556_c0), EC 1.1.5.3
   Glycerol-3-phosphate + Ubiquinone-8 → Glycerone-phosphate + Ubiquinol-8  (cytosol)
   Genes: KDHFCO_05760

4. glycerol-3-phosphate dehydrogenase (menaquinone-8) (rxn08557_c0), EC 1.1.5.3
   Glycerol-3-phosphate + Menaquinone 8 → Glycerone-phosphate + Menaquinol 8  (cytosol)
   Genes: KDHFCO_05760

5. anaerobic glycerol-3-phosphate dehydrogenase (rxn08558_c0), EC 1.1.5.3
   Glycerol-3-phosphate + 2-Demethylmenaquinone 8 → Glycerone-phosphate + 2-Demethylmenaquinol 8  (cytosol)
   Genes: KDHFCO_05760

6. glycerol-3-phosphate dehydrogenase (methylmenaquinone 7) (rxn13709_c0), EC 1.1.5.3
   Glycerol-3-phosphate + methylmenaquinone 7 → Glycerone-phosphate + methymenaquinol 7  (cytosol)
   Genes: KDHFCO_05760

7. sn-glycerol 3-phosphate:ubiquinone oxidoreductase (rxn14017_c0), EC 1.1.5.3
   Glycerol-3-phosphate + Q → Glycerone-phosphate + QH2  (cytosol)
   Genes: KDHFCO_05760

8. sn-glycerol 3-phosphate:quinone oxidoreductase (rxn14229_c0), EC 1.1.5.3
   Glycerol-3-phosphate + Chinone → Glycerone-phosphate + Quinol  (cytosol)
   Genes: KDHFCO_05760